One subsystem of 1639.993 (emmamglass/PATHGENN), a genome-scale metabolic model of Listeria monocytogenes: 4 reactions and 7 genes.
The model file names no subsystems; reactions are grouped by the subsystem or pathway that their identifiers have in BiGG, VMH, KEGG or MetaCyc, so a group may be only a fragment of its pathway.
The model names genes by KEGG entries, such as rrs:RoseRS_2559. These are probably homologs, not this organism's own genes.

reaction | equation | compartment | EC | gene rule | PMID
ALAR | L-Alanine ⇌ D-Alanine | cytosol | 5.1.1.1 | rrs:RoseRS_2559 or lmt:LMRG_02310 | -
D-Alanine Aminotransferase | 2-Oxoglutarate + D-Alanine ⇌ D-Glutamate + Pyruvate | cytosol | 2.6.1.21 | lmn:LM5578_1766 | -
ALAALAr | ATP + 2 D-Alanine → ADP + Phosphate + H+ + Ala-Ala | cytosol | 6.3.2.4 | emt:CPZ25_010890 or lmt:LMRG_02278 | -
D-Alanine:poly(ribitol phosphate) ligase (AMP-forming) | (Ribitol phosphate)n + ATP + D-Alanine ⇌ O-D-Alanyl-poly(ribitol phosphate) + PPi + AMP + H+ | cytosol | 6.1.1.13 | lmo:lmo0972 or lmt:LMRG_02073 | -

Subsystem: D-Alanine metabolism